SRR9220362.asm1 (Gibbons-Lab/2021_microbiome_course_data): Fatty acid synthesis
Organism: an organism or community that the file does not name
4 reactions and 1 gene.
The model file names no subsystems; reactions are grouped by the subsystem or pathway that their identifiers have in BiGG, VMH, KEGG or MetaCyc, so a group may be only a fragment of its pathway.

1. Fatty acid biosynthesis (n-C14:1)
   Dodecanoyl-ACP (n-C12:0ACP) + 2 H+ + Malonyl-[acyl-carrier protein] + NADPH => Acyl carrier protein + CO2 + H2O + NADP+ + Cis-tetradec-7-enoyl-[acyl-carrier protein] (n-C14:1)  (cytosol)
   MetaNetX MNXR99417

2. B-ketoacyl synthetase (octadecanoate), EC 2.3.1.41
   Acetyl-CoA + 23 H+ + 8 Malonyl CoA + 16 NADPH => 8 CO2 + 9 CoA + 7 H2O + 16 NADP+ + Octadecanoate (n-C18:0)  (cytosol)
   Genes: k141_5_317
   MetaNetX MNXR100911

3. B-ketoacyl synthetase (n-C18:1)
   Acetyl-CoA + 22 H+ + 8 Malonyl CoA + 15 NADPH => 8 CO2 + 9 CoA + 7 H2O + 15 NADP+ + Octadecenoate (n-C18:1)  (cytosol)
   Genes: k141_5_317
   MetaNetX MNXR100915

4. B-ketoacyl synthetase (n-C16:1)
   Acetyl-CoA + 19 H+ + 7 Malonyl CoA + 13 NADPH => 7 CO2 + 8 CoA + 6 H2O + Hexadecenoate (n-C16:1) + 13 NADP+  (cytosol)
   Genes: k141_5_317
   MetaNetX MNXR100923